A KEGG organism pathway
Organism: Blattabacterium cuenoti (Prokaryotes > Bacteria > Bacteroidota > Blattabacterium)
Derived from the reference map by orthology, which does not show that the pathway is active here.

Reactions:
  Sulfite => Hydrogen sulfide. Hydrogen sulfide + 3 NADP+ + 3 H2O <=> Sulfite + 3 NADPH + 3 H+ (R00858, EC 1.8.1.2). Catalysed by sulfite reductase (NADPH) flavoprotein alpha-component: cysJ (BPAA_362).
  Hydrogen sulfide => L-Cysteine. O-Acetyl-L-serine + Hydrogen sulfide <=> L-Cysteine + Acetate (R00897, EC 2.5.1.47). Catalysed by cysteine synthase: cysK (BPAA_363).

This pathway is Sulfur cycle - Blattabacterium cuenoti.
KEGG pathway blp01320
Class: Pathway map

Sulfur is one of the six most common chemical elements CHNOPS that constitute living organisms. This map shows a biogeochemical cycle of sulfur compounds and how different microorganisms are responsible for chemical transformations under different environments including atmospheric, hydrospheric and lithospheric environments. Details of chemical reactions and responsible enzymes are shown in map00920 for Sulfur metabolism. Here chemical transformations are represented by KEGG modules, including sulfur reduction from elemental sulfur to hydrogen sulfide by sulfur-reducing bacteria and archaea, sulfide oxidation from hydrogen sulfide to elemental sulfur by sulfur-oxidizing phototrophs, sulfur oxidataion from thiosulfate to sulfate by sulfur-oxidizing chemotrophs, dissimilatory sulfate reduction by sulfate-reducing bacteria and archaea, and assimilatory sulfate reduction by both prokaryotes and eukaryotes excluding animals.

Modules complete in this genome:
  Cysteine biosynthesis, serine => cysteine (M00021)
